Transport in an organism or community that the file does not name (part 2 of 3)
Subsystem of S32_minglc_871_04-11-2021 (andreas-wagner-uzh/community-assembly-2022), a genome-scale metabolic model of an organism or community that the file does not name. It holds 775 reactions.
The model file names no subsystems; reactions are grouped by the subsystem or pathway that their identifiers have in BiGG, VMH, KEGG or MetaCyc, so a group may be only a fragment of its pathway.

- lac-L [extracellular space] ⇌ lac-L [periplasm]. ijo1366_T_ECOLI_1924_L_LACtex, no gene assigned.
- H+ [periplasm] + lac-L [periplasm] ⇌ H+ [cytosol] + lac-L [cytosol]. ijo1366_T_ECOLI_1851_L_LACt2rpp, no gene assigned.
- H+ [periplasm] + fecrm [extracellular space] → H+ [cytosol] + fecrm [periplasm]. ijo1366_T_ECOLI_1744_FECRMtonex, no gene assigned.
- H2O [cytosol] + ATP [cytosol] + fecrm [periplasm] → ADP [cytosol] + Phosphate [cytosol] + H+ [cytosol] + fecrm [cytosol]. ijo1366_T_ECOLI_1556_FECRMabcpp, no gene assigned.
- H+ [periplasm] + Aerobactin minus Fe3 [cytosol] → H+ [cytosol] + arbtn [periplasm]. ijo1366_T_ECOLI_1505_ARBTNtpp, no gene assigned.
- H+ [periplasm] + arbtn [periplasm] → H+ [cytosol] + arbtn [extracellular space]. ijo1366_T_ECOLI_1506_ARBTNtex, no gene assigned.
- g3pe [extracellular space] ⇌ Glycerophosphoethanolamine [periplasm]. ijo1366_T_ECOLI_1769_G3PEtex, no gene assigned.
- H2O [cytosol] + ATP [cytosol] + Glycerophosphoethanolamine [periplasm] → ADP [cytosol] + Phosphate [cytosol] + H+ [cytosol] + g3pe [cytosol]. ijo1366_T_ECOLI_1560_G3PEabcpp, no gene assigned.
- ppt [extracellular space] ⇌ ppt [periplasm]. ijo1366_T_ECOLI_2012_PPTtex, no gene assigned.
- xylu-L [extracellular space] ⇌ xylu-L [periplasm]. ijo1366_T_ECOLI_2073_XYLUtex, no gene assigned.
- H+ [periplasm] + xylu-L [periplasm] → H+ [cytosol] + xylu-L [cytosol]. ijo1366_T_ECOLI_1895_XYLUt2pp, no gene assigned.
- fru [extracellular space] ⇌ fru [periplasm]. ijo1366_T_ECOLI_1754_FRUtex, no gene assigned.
- Phosphoenolpyruvate [cytosol] + fru [periplasm] → Pyruvate [cytosol] + f1p [cytosol]. ijo1366_T_ECOLI_1755_FRUptspp, no gene assigned.
- Phosphoenolpyruvate [cytosol] + fru [periplasm] → Pyruvate [cytosol] + D-fructose-6-phosphate [cytosol]. ijo1366_T_ECOLI_1756_FRUpts2pp, no gene assigned.
- H+ [periplasm] + Enterochelin [cytosol] → H+ [cytosol] + enter [periplasm]. ijo1366_T_ECOLI_1721_FEENTERtpp, no gene assigned.
- H+ [periplasm] + enter [periplasm] → H+ [cytosol] + enter [extracellular space]. ijo1366_T_ECOLI_1722_FEENTERtex, no gene assigned.
- H2O [cytosol] + ATP [cytosol] + Phosphatidylglycerophosphate (dihexadecanoyl, n-C16:0) [cytosol] → ADP [cytosol] + Phosphate [cytosol] + H+ [cytosol] + pgp160 [periplasm]. ijo1366_T_ECOLI_1621_PGP160abcpp, no gene assigned.
- h2 [extracellular space] ⇌ h2 [periplasm]. ijo1366_T_ECOLI_1897_H2tex, no gene assigned.
- h2 [periplasm] ⇌ H2 [cytosol]. ijo1366_T_ECOLI_1898_H2tpp, no gene assigned.
- 2 H+ [cytosol] + H2 [cytosol] + 2dmmq8 [cytosol] → 2-Demethylmenaquinol 8 [cytosol] + 2 H+ [periplasm]. ijo1366_ECOLI_1421_HYD3pp_nottransport, no gene assigned.
- 2-Demethylmenaquinol 8 [cytosol] + H+ [periplasm] + tmao [periplasm] → H2O [periplasm] + tma [periplasm] + 2dmmq8 [cytosol]. ijo1366_ECOLI_1424_TMAOR2pp_nottransport, no gene assigned.
- NADH [cytosol] + 4 H+ [cytosol] + 2dmmq8 [cytosol] → 2-Demethylmenaquinol 8 [cytosol] + NAD [cytosol] + 3 H+ [periplasm]. ijo1366_ECOLI_1422_NADH18pp_nottransport, no gene assigned.
- 2-Demethylmenaquinol 8 [cytosol] + DMSO [periplasm] → H2O [periplasm] + Methyl sulfide [periplasm] + 2dmmq8 [cytosol]. ijo1366_ECOLI_1423_DMSOR2pp_nottransport, no gene assigned.
- no3 [extracellular space] ⇌ Nitrate [periplasm]. ijo1366_T_ECOLI_1986_NO3tex, no gene assigned.
- thym [extracellular space] ⇌ thym [periplasm]. ijo1366_T_ECOLI_2041_THYMtex, no gene assigned.
- H2O [cytosol] + ATP [cytosol] + lipa [cytosol] → ADP [cytosol] + Phosphate [cytosol] + H+ [cytosol] + lipa [periplasm]. ijo1366_ECOLI_1580_LIPAabcpp_nottransport, no gene assigned.
- lipa [periplasm] → lipa [extracellular space]. ECOLI_1932_LIPAtex_nottransport, no gene assigned.
- H2O [cytosol] + ATP [cytosol] + lipa [periplasm] → ADP [cytosol] + Phosphate [cytosol] + H+ [cytosol] + lipa [extracellular space]. Lipid A transport via ABC system (periplasm to extracellular), no gene assigned.
- f6p [extracellular space] ⇌ f6p [periplasm]. ijo1366_T_ECOLI_1728_F6Ptex, no gene assigned.
- 2 Phosphate [cytosol] + f6p [periplasm] → 2 Phosphate [periplasm] + D-fructose-6-phosphate [cytosol]. ijo1366_T_ECOLI_1729_F6Pt6_2pp, no gene assigned.
- H2O [cytosol] + ATP [cytosol] + Phosphatidylethanolamine (dioctadecanoyl, n-C18:0) [cytosol] → ADP [cytosol] + Phosphate [cytosol] + H+ [cytosol] + pe180 [periplasm]. ijo1366_T_ECOLI_1609_PE180abcpp, no gene assigned.
- ADP [cytosol] + Phosphate [cytosol] + 4 H+ [periplasm] ⇌ H2O [cytosol] + ATP [cytosol] + 3 H+ [cytosol]. ijo1366_ECOLI_1474_ATPS4rpp_nottransport, no gene assigned.
- ile-L [extracellular space] ⇌ ile-L [periplasm]. ijo1366_T_ECOLI_1914_ILEtex, no gene assigned.
- H+ [periplasm] + ile-L [periplasm] ⇌ H+ [cytosol] + L-Isoleucine [cytosol]. ijo1366_T_ECOLI_1844_ILEt2rpp, no gene assigned.
- H2O [cytosol] + ATP [cytosol] + ile-L [periplasm] → ADP [cytosol] + Phosphate [cytosol] + H+ [cytosol] + L-Isoleucine [cytosol]. ijo1366_T_ECOLI_1574_ILEabcpp, no gene assigned.
- mg2 [extracellular space] ⇌ mg2 [periplasm]. ijo1366_T_ECOLI_1954_MG2tex, no gene assigned.
- 2 H+ [cytosol] + mg2 [periplasm] ⇌ 2 H+ [periplasm] + Mg [cytosol]. ijo1366_T_ECOLI_1362_MG2t3_2pp, no gene assigned.
- mg2 [periplasm] → Mg [cytosol]. ijo1366_T_ECOLI_1955_MG2tpp, no gene assigned.
- H2O [cytosol] + ATP [cytosol] + mg2 [periplasm] → ADP [cytosol] + Phosphate [cytosol] + H+ [cytosol] + Mg [cytosol]. ijo1366_T_ECOLI_1591_MG2uabcpp, no gene assigned.
- cgly [extracellular space] ⇌ cgly [periplasm]. ijo1366_T_ECOLI_1654_CGLYtex, no gene assigned.
- H2O [cytosol] + ATP [cytosol] + cgly [periplasm] → ADP [cytosol] + Phosphate [cytosol] + H+ [cytosol] + cgly [cytosol]. ijo1366_T_ECOLI_1527_CGLYabcpp, no gene assigned.
- indole [extracellular space] ⇌ indole [periplasm]. ijo1366_T_ECOLI_1916_INDOLEtex, no gene assigned.
- H+ [periplasm] + indole [periplasm] ⇌ H+ [cytosol] + indole [cytosol]. ijo1366_T_ECOLI_1845_INDOLEt2rpp, no gene assigned.
- H+ [cytosol] + indole [cytosol] → H+ [periplasm] + indole [periplasm]. ijo1366_T_ECOLI_1837_INDOLEt2pp, no gene assigned.
- adn [extracellular space] ⇌ adn [periplasm]. ijo1366_T_ECOLI_1469_ADNtex, no gene assigned.
- H+ [periplasm] + adn [periplasm] ⇌ H+ [cytosol] + adn [cytosol]. ijo1366_T_ECOLI_1471_ADNt2rpp, no gene assigned.
- H+ [periplasm] + adn [periplasm] → H+ [cytosol] + adn [cytosol]. ijo1366_T_ECOLI_1470_ADNt2pp, no gene assigned.
- 12dgr160 [periplasm] → 1,2-Diacyl-sn-glycerol (dihexadecanoyl, n-C16:0) [cytosol]. ijo1366_T_ECOLI_1384_12DGR160tipp, no gene assigned.
- O2 [periplasm] ⇌ O2 [cytosol]. ijo1366_T_ECOLI_1991_O2tpp, no gene assigned.
- n2o [extracellular space] ⇌ n2o [periplasm]. ijo1366_T_ECOLI_1966_N2Otex, no gene assigned.
- n2o [periplasm] ⇌ n2o [cytosol]. ijo1366_T_ECOLI_1967_N2Otpp, no gene assigned.
- lyx-L [extracellular space] ⇌ lyx-L [periplasm]. ijo1366_T_ECOLI_1934_LYXtex, no gene assigned.
- H+ [periplasm] + lyx-L [periplasm] → H+ [cytosol] + lyx-L [cytosol]. ijo1366_T_ECOLI_1857_LYXt2pp, no gene assigned.
- 3hcinnm [extracellular space] ⇌ 3hcinnm [periplasm]. ijo1366_T_ECOLI_1435_HCINNMtex, no gene assigned.
- 3hcinnm [periplasm] + H+ [periplasm] ⇌ 3-hydroxycinnamic acid [cytosol] + H+ [cytosol]. ijo1366_T_ECOLI_1436_HCINNMt2rpp, no gene assigned.
- acser [extracellular space] ⇌ acser [periplasm]. ijo1366_T_ECOLI_1466_ACSERtex, no gene assigned.
- 4hoxpacd [extracellular space] ⇌ 4hoxpacd [periplasm]. ijo1366_T_ECOLI_1443_4HOXPACDtex, no gene assigned.
- 2tdec7eg3p [periplasm] → 2-tetradec-7-enoyl-sn-glycerol 3-phosphate [cytosol]. ijo1366_T_ECOLI_1429_2AGPA141tipp, no gene assigned.
- 2agpg181 [periplasm] → 2-Acyl-sn-glycero-3-phosphoglycerol (n-C18:1) [cytosol]. ijo1366_T_ECOLI_1417_2AGPG181tipp, no gene assigned.
- cmp [extracellular space] ⇌ cmp [periplasm]. ijo1366_T_ECOLI_1660_CMPtex, no gene assigned.
- so2 [extracellular space] ⇌ so2 [periplasm]. ijo1366_T_ECOLI_2026_SO2tex, no gene assigned.
- so2 [periplasm] ⇌ so2 [cytosol]. ijo1366_T_ECOLI_2027_SO2tpp, no gene assigned.
- thrp [extracellular space] ⇌ thrp [periplasm]. ijo1366_T_ECOLI_2040_THRPtex, no gene assigned.
- fruur [extracellular space] ⇌ fruur [periplasm]. ijo1366_T_ECOLI_1759_FRUURtex, no gene assigned.
- H+ [periplasm] + fruur [periplasm] ⇌ H+ [cytosol] + fruur [cytosol]. ijo1366_T_ECOLI_1760_FRUURt2rpp, no gene assigned.
- tyrp [extracellular space] ⇌ tyrp [periplasm]. ijo1366_T_ECOLI_2053_TYRPtex, no gene assigned.
- H2O [cytosol] + ATP [cytosol] + 1,2-ditetradec-7-enoyl-sn-glycerol 3-phosphate [cytosol] → ADP [cytosol] + Phosphate [cytosol] + H+ [cytosol] + pa141 [periplasm]. ijo1366_T_ECOLI_1599_PA141abcpp, no gene assigned.
- tartr-L [extracellular space] ⇌ tartr-L [periplasm]. ijo1366_T_ECOLI_2035_TARTRtex, no gene assigned.
- H2O [cytosol] + ATP [cytosol] + kdo2lipid4 [cytosol] → ADP [cytosol] + Phosphate [cytosol] + H+ [cytosol] + kdo2lipid4 [periplasm]. ijo1366_T_ECOLI_1577_K2L4Aabcpp, no gene assigned.
- kdo2lipid4 [periplasm] → kdo2-lipid iva [extracellular space]. T_ECOLI_1922_K2L4Atex, no gene assigned.
- H2O [cytosol] + ATP [cytosol] + kdo2lipid4 [periplasm] → ADP [cytosol] + Phosphate [cytosol] + H+ [cytosol] + kdo2-lipid iva [extracellular space]. KDO(2)-lipid IV A transport via ABC system (periplasm to extracellular), no gene assigned.
- din [extracellular space] ⇌ din [periplasm]. ijo1366_T_ECOLI_1705_DINStex, no gene assigned.
- H+ [periplasm] + din [periplasm] → H+ [cytosol] + Deoxyinosine [cytosol]. ijo1366_T_ECOLI_1706_DINSt2pp, no gene assigned.
- 2odec11eg3p [periplasm] → 2-octadec-11-enoyl-sn-glycerol 3-phosphate [cytosol]. ijo1366_T_ECOLI_1427_2AGPA181tipp, no gene assigned.
- mso3 [extracellular space] ⇌ mso3 [periplasm]. ijo1366_T_ECOLI_1964_MSO3tex, no gene assigned.
- H2O [cytosol] + ATP [cytosol] + mso3 [periplasm] → ADP [cytosol] + Phosphate [cytosol] + H+ [cytosol] + mso3 [cytosol]. ijo1366_T_ECOLI_1593_MSO3abcpp, no gene assigned.
- 2tdecg3p [periplasm] → 2-tetradecanoyl-sn-glycerol 3-phosphate [cytosol]. ijo1366_T_ECOLI_1430_2AGPA140tipp, no gene assigned.
- LalaDgluMdap [extracellular space] ⇌ LalaDgluMdap [periplasm]. ijo1366_T_ECOLI_1925_3PEPTtex, no gene assigned.
- H2O [cytosol] + ATP [cytosol] + LalaDgluMdap [periplasm] → ADP [cytosol] + Phosphate [cytosol] + H+ [cytosol] + L-alanine-D-glutamate-meso-2,6-diaminoheptanedioate [cytosol]. ijo1366_ECOLI_1926_3PEPTabcpp_nottransport, no gene assigned.
- galctn-D [extracellular space] ⇌ galctn-D [periplasm]. ijo1366_T_ECOLI_1781_GALCTNtex, no gene assigned.
- H+ [periplasm] + galctn-D [periplasm] → H+ [cytosol] + galctn-D [cytosol]. ijo1366_T_ECOLI_1782_GALCTNt2pp, no gene assigned.
- dgsn [extracellular space] ⇌ Deoxyguanosine [periplasm]. ijo1366_T_ECOLI_1700_DGSNtex, no gene assigned.
- H+ [periplasm] + Deoxyguanosine [periplasm] → H+ [cytosol] + Deoxyguanosine [cytosol]. ijo1366_T_ECOLI_1701_DGSNt2pp, no gene assigned.
- hdcea [extracellular space] → hdcea [periplasm]. ijo1366_T_ECOLI_1906_HDCEAtexi, no gene assigned.
- ATP [cytosol] + CoA [cytosol] + H+ [periplasm] + hdcea [periplasm] → PPi [cytosol] + AMP [cytosol] + H+ [cytosol] + Hexadecenoyl-CoA (n-C16:1CoA) [cytosol]. ijo1366_ECOLI_1532_FACOAL161t2pp_nottransport, no gene assigned.
- 2ddecg3p [periplasm] → 2-dodecanoyl-sn-glycerol 3-phosphate [cytosol]. ijo1366_T_ECOLI_1418_2AGPA120tipp, no gene assigned.
- h [extracellular space] ⇌ H+ [periplasm]. ijo1366_T_ECOLI_1838_Htex, no gene assigned.
- 2agpg180 [periplasm] → 2-Acyl-sn-glycero-3-phosphoglycerol (n-C18:0) [cytosol]. ijo1366_T_ECOLI_1416_2AGPG180tipp, no gene assigned.
- H2O [periplasm] ⇌ H2O [cytosol]. ijo1366_T_ECOLI_1901_H2Otpp, no gene assigned.
- 2 uaagmda [cytosol] → 2 H+ [cytosol] + 2 C03543 [cytosol] + murein5p5p [periplasm]. T_ECOLI_1374_MPTG, no gene assigned.
- uaagmda [cytosol] + murein5p5p [periplasm] → H+ [cytosol] + C03543 [cytosol] + murein5p5p5p [periplasm]. ECOLI_1965_MPTG2_nottransport, no gene assigned.
- uaagmda [cytosol] + murein5p5p [periplasm] → H+ [cytosol] + udcpdp [cytosol] + murein5p5p5p [periplasm]. Murein polymerizing transglycosylase 2 (three linked units), no gene assigned.
- glcr [extracellular space] ⇌ glcr [periplasm]. ijo1366_T_ECOLI_1802_GLCRtex, no gene assigned.
- H+ [periplasm] + glcr [periplasm] ⇌ H+ [cytosol] + glcr [cytosol]. ijo1366_T_ECOLI_1803_GLCRt2rpp, no gene assigned.
- H+ [periplasm] + adocbl [extracellular space] → H+ [cytosol] + adocbl [periplasm]. ijo1366_T_ECOLI_1472_ADOCBLtonex, no gene assigned.
- H2O [cytosol] + ATP [cytosol] + adocbl [periplasm] → ADP [cytosol] + Phosphate [cytosol] + H+ [cytosol] + adocbl [cytosol]. ijo1366_T_ECOLI_1473_ADOCBLabcpp, no gene assigned.
- 12dgr161 [periplasm] → 1,2-Diacyl-sn-glycerol (dihexadec-9-enoyl, n-C16:1) [cytosol]. ijo1366_T_ECOLI_1385_12DGR161tipp, no gene assigned.
- eca4colipa [periplasm] → eca4colipa [extracellular space]. ECOLI_1719_ECA4COLIPAtex_nottransport, no gene assigned.
- H2O [cytosol] + ATP [cytosol] + Phosphatidylethanolamine (dioctadec-11-enoyl, n-C18:1) [cytosol] → ADP [cytosol] + Phosphate [cytosol] + H+ [cytosol] + pe181 [periplasm]. ijo1366_T_ECOLI_1610_PE181abcpp, no gene assigned.
- ptrc [extracellular space] ⇌ ptrc [periplasm]. ijo1366_T_ECOLI_2017_PTRCtex, no gene assigned.
- H2O [cytosol] + ATP [cytosol] + ptrc [periplasm] → ADP [cytosol] + Phosphate [cytosol] + H+ [cytosol] + Putrescine [cytosol]. ijo1366_T_ECOLI_1629_PTRCabcpp, no gene assigned.
- H+ [periplasm] + ptrc [periplasm] → H+ [cytosol] + Putrescine [cytosol]. ijo1366_T_ECOLI_1873_PTRCt2pp, no gene assigned.
- 2odecg3p [periplasm] → 2-octadecanoyl-sn-glycerol 3-phosphate [cytosol]. ijo1366_T_ECOLI_1428_2AGPA180tipp, no gene assigned.
- H2O [cytosol] + ATP [cytosol] + Phosphatidylglycerophosphate (didodecanoyl, n-C12:0) [cytosol] → ADP [cytosol] + Phosphate [cytosol] + H+ [cytosol] + pgp120 [periplasm]. ijo1366_T_ECOLI_1618_PGP120abcpp, no gene assigned.
- 3ump [extracellular space] ⇌ 3ump [periplasm]. ijo1366_T_ECOLI_1439_3UMPtex, no gene assigned.
- glyc [cytosol] ⇌ glyc [periplasm]. ijo1366_T_ECOLI_1820_GLYCtpp, no gene assigned.
- glyc [extracellular space] ⇌ glyc [periplasm]. ijo1366_T_ECOLI_1821_GLYCtex, no gene assigned.
- h2o [extracellular space] ⇌ H2O [periplasm]. ijo1366_T_ECOLI_1900_H2Otex, no gene assigned.
- 12dgr140 [periplasm] → 1,2-Diacyl-sn-glycerol (ditetradecanoyl, n-C14:0) [cytosol]. ijo1366_T_ECOLI_1382_12DGR140tipp, no gene assigned.
- H+ [periplasm] + feenter [extracellular space] → H+ [cytosol] + feenter [periplasm]. ijo1366_T_ECOLI_1745_FEENTERtonex, no gene assigned.
- H2O [cytosol] + ATP [cytosol] + feenter [periplasm] → ADP [cytosol] + Phosphate [cytosol] + H+ [cytosol] + feenter [cytosol]. ijo1366_T_ECOLI_1557_FEENTERabcpp, no gene assigned.
- H+ [periplasm] + fecrm-un [cytosol] → H+ [cytosol] + fecrm-un [periplasm]. T_ECOLI_1742_FECRMUtpp, no gene assigned.
- H+ [periplasm] + fecrm-un [periplasm] → H+ [cytosol] + fecrm-un [extracellular space]. T_ECOLI_1743_FECRMUtex, no gene assigned.
- H+ [periplasm] + fecrm-un [periplasm] → H+ [cytosol] + fecrm-un [extracellular space]. Ferrichrome (minus Fe) secretion (to extracellular), no gene assigned.
- uri [extracellular space] ⇌ uri [periplasm]. ijo1366_T_ECOLI_2066_URItex, no gene assigned.
- H+ [periplasm] + uri [periplasm] → H+ [cytosol] + uri [cytosol]. ijo1366_T_ECOLI_1889_URIt2pp, no gene assigned.
- H+ [periplasm] + uri [periplasm] ⇌ H+ [cytosol] + uri [cytosol]. ijo1366_T_ECOLI_1890_URIt2rpp, no gene assigned.
- 2agpe160 [periplasm] → 2-Acyl-sn-glycero-3-phosphoethanolamine (n-C16:0) [cytosol]. ijo1366_T_ECOLI_1407_2AGPE160tipp, no gene assigned.
- csn [extracellular space] ⇌ csn [periplasm]. ijo1366_T_ECOLI_1675_CSNtex, no gene assigned.
- H+ [periplasm] + csn [periplasm] → H+ [cytosol] + csn [cytosol]. ijo1366_T_ECOLI_1676_CSNt2pp, no gene assigned.
- gal1p [extracellular space] ⇌ gal1p [periplasm]. ijo1366_T_ECOLI_1778_GAL1Ptex, no gene assigned.
- malt [extracellular space] → Maltose [periplasm]. ijo1366_T_ECOLI_1937_MALTtexi, no gene assigned.
- H2O [cytosol] + ATP [cytosol] + Maltose [periplasm] → ADP [cytosol] + Phosphate [cytosol] + H+ [cytosol] + Maltose [cytosol]. ijo1366_T_ECOLI_1582_MALTabcpp, no gene assigned.
- dad-2 [extracellular space] ⇌ dad-2 [periplasm]. ijo1366_T_ECOLI_1691_DADNtex, no gene assigned.
- H+ [periplasm] + dad-2 [periplasm] → H+ [cytosol] + dad-2 [cytosol]. ijo1366_T_ECOLI_1692_DADNt2pp, no gene assigned.
- skm [extracellular space] ⇌ skm [periplasm]. ijo1366_T_ECOLI_2025_SKMtex, no gene assigned.
- H+ [periplasm] + skm [periplasm] → H+ [cytosol] + skm [cytosol]. ijo1366_T_ECOLI_1878_SKMt2pp, no gene assigned.
- H2O [cytosol] + ATP [cytosol] + Phosphatidylethanolamine (dihexadec-9enoyl, n-C16:1) [cytosol] → ADP [cytosol] + Phosphate [cytosol] + H+ [cytosol] + pe161 [periplasm]. ijo1366_T_ECOLI_1608_PE161abcpp, no gene assigned.
- dha [extracellular space] ⇌ dha [periplasm]. ijo1366_T_ECOLI_1702_DHAtex, no gene assigned.
- dha [periplasm] ⇌ dha [cytosol]. ijo1366_T_ECOLI_1703_DHAtpp, no gene assigned.
- idon-L [extracellular space] ⇌ idon-L [periplasm]. ijo1366_T_ECOLI_1913_IDONtex, no gene assigned.
- H+ [periplasm] + idon-L [periplasm] ⇌ H+ [cytosol] + idon-L [cytosol]. ijo1366_T_ECOLI_1843_IDONt2rpp, no gene assigned.
- dimp [extracellular space] ⇌ dimp [periplasm]. ijo1366_T_ECOLI_1704_DIMPtex, no gene assigned.
- met-D [extracellular space] ⇌ met-D [periplasm]. ijo1366_T_ECOLI_1950_METDtex, no gene assigned.
- H2O [cytosol] + ATP [cytosol] + met-D [periplasm] → ADP [cytosol] + Phosphate [cytosol] + H+ [cytosol] + met-D [cytosol]. ijo1366_T_ECOLI_1587_METDabcpp, no gene assigned.
- Undecaprenyl phosphate-4-amino-4-deoxy-L-arabinose [cytosol] → uLa4n [periplasm]. ijo1366_ECOLI_2060_ULA4Ntppi_nottransport, no gene assigned.
- tmao [extracellular space] ⇌ tmao [periplasm]. ijo1366_T_ECOLI_2044_TMAOtex, no gene assigned.
- nh4 [periplasm] ⇌ NH3 [cytosol]. ijo1366_T_ECOLI_1977_NH4tpp, no gene assigned.
- ascb-L [extracellular space] ⇌ ascb-L [periplasm]. ijo1366_T_ECOLI_1511_ASCBtex, no gene assigned.
- ascb-L [periplasm] + Phosphoenolpyruvate [cytosol] → Pyruvate [cytosol] + L-ascorbate-6-phosphate [cytosol]. ijo1366_T_ECOLI_1512_ASCBptspp, no gene assigned.
- 2agpg161 [periplasm] → 2-Acyl-sn-glycero-3-phosphoglycerol (n-C16:1) [cytosol]. ijo1366_T_ECOLI_1415_2AGPG161tipp, no gene assigned.
- so4 [extracellular space] ⇌ so4 [periplasm]. ijo1366_T_ECOLI_2029_SO4tex, no gene assigned.
- H2O [cytosol] + ATP [cytosol] + so4 [periplasm] → ADP [cytosol] + Phosphate [cytosol] + Sulfate [cytosol] + H+ [cytosol]. ijo1366_T_ECOLI_1631_SULabcpp, no gene assigned.
- so4 [periplasm] + H+ [periplasm] → Sulfate [cytosol] + H+ [cytosol]. Sulfate transport in via proton symport (periplasm to cytoplasm), no gene assigned.
- udpacgal [extracellular space] ⇌ udpacgal [periplasm]. ijo1366_T_ECOLI_2056_UDPACGALtex, no gene assigned.
- ocdcea [extracellular space] → ocdcea [periplasm]. ijo1366_T_ECOLI_1994_OCDCEAtexi, no gene assigned.
- ATP [cytosol] + CoA [cytosol] + H+ [periplasm] + ocdcea [periplasm] → PPi [cytosol] + AMP [cytosol] + H+ [cytosol] + Octadecenoyl-CoA (n-C18:1CoA) [cytosol]. ijo1366_ECOLI_1535_FACOAL181t2pp_nottransport, no gene assigned.
- gdp [extracellular space] ⇌ gdp [periplasm]. ijo1366_T_ECOLI_1794_GDPtex, no gene assigned.
- H2O [cytosol] + ATP [cytosol] + Core oligosaccharide lipid A [cytosol] → ADP [cytosol] + Phosphate [cytosol] + H+ [cytosol] + colipa [periplasm]. ijo1366_ECOLI_1540_COLIPAabcpp_nottransport, no gene assigned.
- colipa [periplasm] → colipa [extracellular space]. ECOLI_1666_COLIPAtex_nottransport, no gene assigned.
- H2O [cytosol] + ATP [cytosol] + colipa [periplasm] → ADP [cytosol] + Phosphate [cytosol] + H+ [cytosol] + colipa [extracellular space]. Core oligosaccharide lipid A transport via ABC system (periplasm to extracellular), no gene assigned.
- lys-L [extracellular space] ⇌ lys-L [periplasm]. ijo1366_T_ECOLI_1933_LYStex, no gene assigned.
- lys-L [periplasm] + H+ [periplasm] → L-Lysine [cytosol] + H+ [cytosol]. ijo1366_T_ECOLI_1856_LYSt2pp, no gene assigned.
- L-Lysine [cytosol] + H+ [periplasm] → lys-L [periplasm] + H+ [cytosol]. ijo1366_T_ECOLI_1855_LYSt3pp, no gene assigned.
- lys-L [periplasm] + H+ [periplasm] + 15dap [cytosol] → L-Lysine [cytosol] + H+ [cytosol] + 15dap [periplasm]. ijo1366_T_ECOLI_1394_CADVtpp, no gene assigned.
- 15dap [extracellular space] ⇌ 15dap [periplasm]. ijo1366_T_ECOLI_1395_DAPtex, no gene assigned.
- H2O [cytosol] + ATP [cytosol] + lys-L [periplasm] → ADP [cytosol] + Phosphate [cytosol] + L-Lysine [cytosol] + H+ [cytosol]. ijo1366_T_ECOLI_1581_LYSabcpp, no gene assigned.
- 23ccmp [extracellular space] ⇌ 23ccmp [periplasm]. ijo1366_T_ECOLI_1397_23CCMPtex, no gene assigned.
- dmso [extracellular space] ⇌ DMSO [periplasm]. ijo1366_T_ECOLI_1708_DMSOtex, no gene assigned.
- asn-L [extracellular space] ⇌ asn-L [periplasm]. ijo1366_T_ECOLI_1513_ASNtex, no gene assigned.
- H2O [cytosol] + ATP [cytosol] + asn-L [periplasm] → ADP [cytosol] + Phosphate [cytosol] + H+ [cytosol] + L-Asparagine [cytosol]. ijo1366_T_ECOLI_1514_ASNabcpp, no gene assigned.
- H+ [periplasm] + asn-L [periplasm] ⇌ H+ [cytosol] + L-Asparagine [cytosol]. ijo1366_T_ECOLI_1515_ASNt2rpp, no gene assigned.
- gtp [extracellular space] ⇌ gtp [periplasm]. ijo1366_T_ECOLI_1833_GTPtex, no gene assigned.
- dopa [extracellular space] ⇌ dopa [periplasm]. ijo1366_T_ECOLI_1710_DOPAtex, no gene assigned.
- glc-D [extracellular space] ⇌ glc-D [periplasm]. ijo1366_T_ECOLI_1796_GLCtex, no gene assigned.
- glc-D [periplasm] + H+ [periplasm] → D-Glucose [cytosol] + H+ [cytosol]. ijo1366_T_ECOLI_1797_GLCt2pp, no gene assigned.
- glc-D [periplasm] + Phosphoenolpyruvate [cytosol] → Pyruvate [cytosol] + D-glucose-6-phosphate [cytosol]. ijo1366_T_ECOLI_1799_GLCptspp, no gene assigned.
- H2O [cytosol] + ATP [cytosol] + glc-D [periplasm] → ADP [cytosol] + Phosphate [cytosol] + D-Glucose [cytosol] + H+ [cytosol]. ijo1366_T_ECOLI_1565_GLCabcpp, no gene assigned.
- 23camp [extracellular space] ⇌ 23camp [periplasm]. ijo1366_T_ECOLI_1396_23CAMPtex, no gene assigned.
- glyc2p [extracellular space] ⇌ glyc2p [periplasm]. ijo1366_T_ECOLI_1822_GLYC2Ptex, no gene assigned.
- H2O [cytosol] + ATP [cytosol] + glyc2p [periplasm] → ADP [cytosol] + Phosphate [cytosol] + H+ [cytosol] + Glycerol 2-phosphate; C02979 [cytosol]. Sn-Glycerol 2-phosphate transport via ABC system (periplasm), no gene assigned.
- 3gmp [extracellular space] ⇌ 3gmp [periplasm]. ijo1366_T_ECOLI_1434_3GMPtex, no gene assigned.
- cobalt2 [extracellular space] ⇌ cobalt2 [periplasm]. ijo1366_T_ECOLI_1664_COBALT2tex, no gene assigned.
- cobalt2 [periplasm] → Co2+ [cytosol]. ijo1366_T_ECOLI_1665_COBALT2tpp, no gene assigned.
- H2O [cytosol] + ATP [cytosol] + Co2+ [cytosol] → ADP [cytosol] + Phosphate [cytosol] + H+ [cytosol] + cobalt2 [periplasm]. ijo1366_T_ECOLI_1539_COBALT2abcpp, no gene assigned.
- H+ [periplasm] + Co2+ [cytosol] → H+ [cytosol] + cobalt2 [periplasm]. ijo1366_T_ECOLI_1663_COBALT2t3pp, no gene assigned.
- 12dgr120 [periplasm] → 1,2-Diacyl-sn-glycerol (didodecanoyl, n-C12:0) [cytosol]. ijo1366_T_ECOLI_1381_12DGR120tipp, no gene assigned.
- gln-L [extracellular space] ⇌ gln-L [periplasm]. ijo1366_T_ECOLI_1807_GLNtex, no gene assigned.
- H2O [cytosol] + ATP [cytosol] + gln-L [periplasm] → ADP [cytosol] + Phosphate [cytosol] + L-Glutamine [cytosol] + H+ [cytosol]. ijo1366_T_ECOLI_1566_GLNabcpp, no gene assigned.
- 26dap-M [extracellular space] ⇌ 26dap-M [periplasm]. ijo1366_T_ECOLI_1402_26DAHtex, no gene assigned.
- H2O [cytosol] + ATP [cytosol] + 26dap-M [periplasm] → ADP [cytosol] + Phosphate [cytosol] + H+ [cytosol] + 26dap-M [cytosol]. ijo1366_T_ECOLI_1403_DAPabcpp, no gene assigned.
- H2O [cytosol] + ATP [cytosol] + Phosphatidylglycerophosphate (ditetradecanoyl, n-C14:0) [cytosol] → ADP [cytosol] + Phosphate [cytosol] + H+ [cytosol] + pgp140 [periplasm]. ijo1366_T_ECOLI_1619_PGP140abcpp, no gene assigned.
- Undecaprenyl-diphospho N-acetylglucosamine-N-acetylmannosaminuronate-N-acetamido-4,6-dideoxy-D-galactose [cytosol] → unagamuf [periplasm]. ijo1366_ECOLI_2062_ECAtpp_nottransport, no gene assigned.
- peamn [extracellular space] ⇌ peamn [periplasm]. ijo1366_T_ECOLI_2000_PEAMNtex, no gene assigned.
- r5p [extracellular space] ⇌ r5p [periplasm]. ijo1366_T_ECOLI_2019_R5Ptex, no gene assigned.
- k [extracellular space] ⇌ k [periplasm]. ijo1366_T_ECOLI_1921_Ktex, no gene assigned.
- H+ [periplasm] + k [periplasm] → H+ [cytosol] + K+ [cytosol]. ijo1366_T_ECOLI_1849_Kt2pp, no gene assigned.
- H2O [cytosol] + ATP [cytosol] + k [periplasm] → ADP [cytosol] + Phosphate [cytosol] + H+ [cytosol] + K+ [cytosol]. ijo1366_T_ECOLI_1576_Kabcpp, no gene assigned.
- ump [extracellular space] ⇌ ump [periplasm]. ijo1366_T_ECOLI_2061_UMPtex, no gene assigned.
- imp [extracellular space] ⇌ imp [periplasm]. ijo1366_T_ECOLI_1915_IMPtex, no gene assigned.
- mobd [extracellular space] ⇌ mobd [periplasm]. ijo1366_T_ECOLI_1962_MOBDtex, no gene assigned.
- H2O [cytosol] + ATP [cytosol] + mobd [periplasm] → ADP [cytosol] + Phosphate [cytosol] + H+ [cytosol] + Molybdate [cytosol]. ijo1366_T_ECOLI_1592_MOBDabcpp, no gene assigned.
- 2agpg140 [periplasm] → 2-Acyl-sn-glycero-3-phosphoglycerol (n-C14:0) [cytosol]. ijo1366_T_ECOLI_1412_2AGPG140tipp, no gene assigned.
- met-L [extracellular space] ⇌ met-L [periplasm]. ijo1366_T_ECOLI_1951_METtex, no gene assigned.
- H2O [cytosol] + ATP [cytosol] + met-L [periplasm] → ADP [cytosol] + Phosphate [cytosol] + L-Methionine [cytosol] + H+ [cytosol]. ijo1366_T_ECOLI_1588_METabcpp, no gene assigned.
- ura [extracellular space] ⇌ ura [periplasm]. ijo1366_T_ECOLI_2063_URAtex, no gene assigned.
- H+ [periplasm] + ura [periplasm] ⇌ H+ [cytosol] + ura [cytosol]. ijo1366_T_ECOLI_1888_URAt2rpp, no gene assigned.
- H+ [periplasm] + ura [periplasm] → H+ [cytosol] + ura [cytosol]. ijo1366_T_ECOLI_1887_URAt2pp, no gene assigned.
- inost [extracellular space] ⇌ inost [periplasm]. ijo1366_T_ECOLI_1917_INSTtex, no gene assigned.
- Chloride [extracellular space] ⇌ C00115 [periplasm]. T_ECOLI_1659_CLtex, no gene assigned.
- H+ [cytosol] + 2 C00115 [periplasm] → H+ [periplasm] + 2 C00115 [cytosol]. T_ECOLI_1358_CLt3_2pp, no gene assigned.
- 3amp [extracellular space] ⇌ 3amp [periplasm]. ijo1366_T_ECOLI_1432_3AMPtex, no gene assigned.
- h2o2 [extracellular space] ⇌ h2o2 [periplasm]. ijo1366_T_ECOLI_1902_H2O2tex, no gene assigned.
- 12ppd-R [extracellular space] ⇌ 12ppd-R [periplasm]. ijo1366_T_ECOLI_1388_12PPDRtex, no gene assigned.
- 12ppd-R [periplasm] ⇌ 12ppd-R [cytosol]. ijo1366_T_ECOLI_1389_12PPDRtpp, no gene assigned.
- H2O [cytosol] + ATP [cytosol] + Phosphatidylglycerol (ditetradec-7-enoyl, n-C14:1) [cytosol] → ADP [cytosol] + Phosphate [cytosol] + H+ [cytosol] + pg141 [periplasm]. ijo1366_T_ECOLI_1613_PG141abcpp, no gene assigned.
- g3pg [extracellular space] ⇌ g3pg [periplasm]. ijo1366_T_ECOLI_1770_G3PGtex, no gene assigned.
- H2O [cytosol] + ATP [cytosol] + g3pg [periplasm] → ADP [cytosol] + Phosphate [cytosol] + H+ [cytosol] + Glycerophosphoglycerol [cytosol]. ijo1366_T_ECOLI_1561_G3PGabcpp, no gene assigned.
- 4-hydroxy-5-methyl-3(2H)-furanone [cytosol] → 4-hydroxy-5-methyl-3(2H)-furanone [extracellular space]. T_ECOLI_1049_DM_HMFURN, no gene assigned.
- H2O [cytosol] + ATP [cytosol] + 1,2-dioctadecanoyl-sn-glycerol 3-phosphate [cytosol] → ADP [cytosol] + Phosphate [cytosol] + H+ [cytosol] + pa180 [periplasm]. ijo1366_T_ECOLI_1602_PA180abcpp, no gene assigned.
- nac [extracellular space] ⇌ nac [periplasm]. ijo1366_T_ECOLI_1974_NACtex, no gene assigned.
- nac [periplasm] → Niacin [cytosol]. ijo1366_T_ECOLI_1975_NACtpp, no gene assigned.
- spmd [extracellular space] ⇌ spmd [periplasm]. ijo1366_T_ECOLI_2030_SPMDtex, no gene assigned.
- H2O [cytosol] + ATP [cytosol] + spmd [periplasm] → ADP [cytosol] + Phosphate [cytosol] + H+ [cytosol] + Spermidine [cytosol]. ijo1366_T_ECOLI_1632_SPMDabcpp, no gene assigned.
- H+ [periplasm] + Spermidine [cytosol] → H+ [cytosol] + spmd [periplasm]. Spermidine transport out via proton antiport (periplasm), no gene assigned.
- tym [extracellular space] ⇌ tym [periplasm]. ijo1366_T_ECOLI_2051_TYMtex, no gene assigned.
- H+ [periplasm] + cpgn-un [cytosol] → H+ [cytosol] + cpgn-un [periplasm]. ijo1366_T_ECOLI_1667_CPGNUtpp, no gene assigned.
- H+ [periplasm] + cpgn-un [periplasm] → H+ [cytosol] + cpgn-un [extracellular space]. ijo1366_T_ECOLI_1668_CPGNUtex, no gene assigned.
- dcyt [extracellular space] ⇌ dcyt [periplasm]. ijo1366_T_ECOLI_1696_DCYTtex, no gene assigned.
- H+ [periplasm] + dcyt [periplasm] → H+ [cytosol] + Deoxycytidine [cytosol]. ijo1366_T_ECOLI_1697_DCYTt2pp, no gene assigned.
- 12dgr141 [periplasm] → 1,2-Diacyl-sn-glycerol (ditetradec-7-enoyl, n-C14:1) [cytosol]. ijo1366_T_ECOLI_1383_12DGR141tipp, no gene assigned.
- pppn [extracellular space] ⇌ Phenylpropanoate [periplasm]. ijo1366_T_ECOLI_2011_PPPNtex, no gene assigned.
- H+ [periplasm] + Phenylpropanoate [periplasm] ⇌ H+ [cytosol] + Phenylpropanoate [cytosol]. ijo1366_T_ECOLI_1870_PPPNt2rpp, no gene assigned.
- gam6p [extracellular space] ⇌ gam6p [periplasm]. ijo1366_T_ECOLI_1791_GAMAN6Ptex, no gene assigned.
- 2 Phosphate [cytosol] + gam6p [periplasm] → 2 Phosphate [periplasm] + gam6p [cytosol]. ijo1366_T_ECOLI_1792_GAM6Pt6_2pp, no gene assigned.
- Ca2+ [cytosol] + H+ [periplasm] → ca2 [periplasm] + H+ [cytosol]. ijo1366_T_ECOLI_1646_CA2t3pp, no gene assigned.
- H+ [periplasm] + fe3dhbzs [extracellular space] → H+ [cytosol] + fe3dhbzs [periplasm]. ijo1366_T_ECOLI_1738_FE3DHBZStonex, no gene assigned.
- H2O [cytosol] + ATP [cytosol] + fe3dhbzs [periplasm] → ADP [cytosol] + Phosphate [cytosol] + H+ [cytosol] + fe3dhbzs [cytosol]. ijo1366_T_ECOLI_1554_FE3DHBZSabcpp, no gene assigned.
- minohp [extracellular space] → minohp [periplasm]. ijo1366_T_ECOLI_1956_MINOHPtexi, no gene assigned.
- ttdcea [extracellular space] → ttdcea [periplasm]. ijo1366_T_ECOLI_2049_TTDCEAtexi, no gene assigned.
- ATP [cytosol] + CoA [cytosol] + H+ [periplasm] + ttdcea [periplasm] → PPi [cytosol] + AMP [cytosol] + H+ [cytosol] + Tetradecenoyl-CoA (n-C14:1CoA) [cytosol]. ijo1366_ECOLI_1538_FACOAL141t2pp_nottransport, no gene assigned.
- ser-L [extracellular space] ⇌ ser-L [periplasm]. ijo1366_T_ECOLI_2024_SERtex, no gene assigned.
- glc-D [extracellular space] → glc-D [periplasm]. ijo1366_T_ECOLI_1795_GLCtexi, no gene assigned.
- ttdca [extracellular space] → ttdca [periplasm]. ijo1366_T_ECOLI_2048_TTDCAtexi, no gene assigned.
- ATP [cytosol] + CoA [cytosol] + H+ [periplasm] + ttdca [periplasm] → PPi [cytosol] + AMP [cytosol] + H+ [cytosol] + tdcoa [cytosol]. ijo1366_ECOLI_1537_FACOAL140t2pp_nottransport, no gene assigned.
- dcmp [extracellular space] ⇌ dcmp [periplasm]. ijo1366_T_ECOLI_1695_DCMPtex, no gene assigned.
- H2O [cytosol] + ATP [cytosol] + Phosphatidylglycerophosphate (dioctadec-11-enoyl, n-C18:1) [cytosol] → ADP [cytosol] + Phosphate [cytosol] + H+ [cytosol] + pgp181 [periplasm]. ijo1366_T_ECOLI_1624_PGP181abcpp, no gene assigned.
- melib [extracellular space] ⇌ melib [periplasm]. ijo1366_T_ECOLI_1949_MELIBtex, no gene assigned.
- H+ [periplasm] + melib [periplasm] → H+ [cytosol] + melib [cytosol]. ijo1366_T_ECOLI_1859_MELIBt2pp, no gene assigned.
- H+ [periplasm] + melib [cytosol] → H+ [cytosol] + melib [periplasm]. ijo1366_T_ECOLI_1858_MELIBt3ipp, no gene assigned.
- H2O [cytosol] + ATP [cytosol] + Phosphatidylethanolamine (dihexadecanoyl, n-C16:0) [cytosol] → ADP [cytosol] + Phosphate [cytosol] + H+ [cytosol] + pe160 [periplasm]. ijo1366_T_ECOLI_1607_PE160abcpp, no gene assigned.
- hdca [extracellular space] → hdca [periplasm]. ijo1366_T_ECOLI_1905_HDCAtexi, no gene assigned.
- ATP [cytosol] + CoA [cytosol] + H+ [periplasm] + hdca [periplasm] → PPi [cytosol] + AMP [cytosol] + H+ [cytosol] + Palmitoyl-CoA [cytosol]. ijo1366_ECOLI_1531_FACOAL160t2pp_nottransport, no gene assigned.
- isetac [extracellular space] ⇌ isetac [periplasm]. ijo1366_T_ECOLI_1920_ISETACtex, no gene assigned.
- H2O [cytosol] + ATP [cytosol] + isetac [periplasm] → ADP [cytosol] + Phosphate [cytosol] + H+ [cytosol] + isetac [cytosol]. ijo1366_T_ECOLI_1575_ISETACabcpp, no gene assigned.
- maltttr [extracellular space] → maltttr [periplasm]. ijo1366_T_ECOLI_1942_MALTTTRtexi, no gene assigned.
- H2O [cytosol] + ATP [cytosol] + maltttr [periplasm] → ADP [cytosol] + Phosphate [cytosol] + H+ [cytosol] + maltttr [cytosol]. ijo1366_T_ECOLI_1586_MALTTTRabcpp, no gene assigned.
- H+ [periplasm] + feoxam-un [cytosol] → H+ [cytosol] + feoxam-un [periplasm]. T_ECOLI_1746_FEOXAMUtpp, no gene assigned.
- H+ [periplasm] + feoxam-un [periplasm] → H+ [cytosol] + feoxam-un [extracellular space]. T_ECOLI_1747_FEOXAMUtex, no gene assigned.
- H+ [periplasm] + feoxam-un [periplasm] → H+ [cytosol] + feoxam-un [extracellular space]. Ferroxamine (minus Fe3) secretion (to extracellular), no gene assigned.
- octanoate [extracellular space] ⇌ octa [periplasm]. ijo1366_T_ECOLI_1995_OCTAtex, no gene assigned.
- ATP [cytosol] + CoA [cytosol] + H+ [periplasm] + octa [periplasm] → PPi [cytosol] + AMP [cytosol] + H+ [cytosol] + occoa [cytosol]. ijo1366_ECOLI_1536_FACOAL80t2pp_nottransport, no gene assigned.
- amp [extracellular space] ⇌ amp [periplasm]. ijo1366_T_ECOLI_1494_AMPtex, no gene assigned.
- duri [extracellular space] ⇌ duri [periplasm]. ijo1366_T_ECOLI_1717_DURItex, no gene assigned.
- H+ [periplasm] + duri [periplasm] → H+ [cytosol] + Deoxyuridine [cytosol]. ijo1366_T_ECOLI_1718_DURIt2pp, no gene assigned.
- rib-D [extracellular space] ⇌ rib-D [periplasm]. ijo1366_T_ECOLI_2020_RIBtex, no gene assigned.
- H2O [cytosol] + ATP [cytosol] + rib-D [periplasm] → ADP [cytosol] + Phosphate [cytosol] + H+ [cytosol] + rib-D [cytosol]. ijo1366_T_ECOLI_1630_RIBabcpp, no gene assigned.
- NADH [cytosol] + NADP [cytosol] + 2 H+ [periplasm] → NAD [cytosol] + NADPH [cytosol] + 2 H+ [cytosol]. ijo1366_T_ECOLI_1370_THD2pp, no gene assigned.
- ala-B [extracellular space] ⇌ ala-B [periplasm]. ijo1366_T_ECOLI_1480_BALAtex, no gene assigned.
- H+ [periplasm] + ala-B [periplasm] → H+ [cytosol] + ala-B [cytosol]. ijo1366_T_ECOLI_1481_BALAt2pp, no gene assigned.
- udpgal [extracellular space] ⇌ udpgal [periplasm]. ijo1366_T_ECOLI_2058_UDPGALtex, no gene assigned.
- 5dglcn [extracellular space] ⇌ 5dglcn [periplasm]. ijo1366_T_ECOLI_1444_5DGLCNtex, no gene assigned.